Ubiquinone and other terpenoid-quinone biosynthesis in Escherichia coli O127:H6 (strain E2348/69 / EPEC)
Subsystem of Path2Models BMID000000140531, a genome-scale metabolic model of Escherichia coli O127:H6 (strain E2348/69 / EPEC). It holds 29 reactions and 35 genes.
The model assigns no subsystems; reactions are grouped by the KEGG pathway of their KEGG reaction, so a group may be only a fragment of its pathway. Arrows are two-way because the pipeline did not curate directions.

reaction | equation | compartment | EC | gene rule | PMID
4-(2-carboxyphenyl)-4-oxobutanoyl-CoA dehydratase (cyclizing) | H2O + 1,4-dihydroxy-2-naphthoyl-CoA(4-) ⇌ H(+) + 4-(2'-carboxyphenyl)-4-oxobutyryl-CoA | intracellular | 4.1.3.36 | E2348C_2407 or MetaCyc_GJAO_2486_MONOMER | -
O-Succinylbenzoate:CoA ligase (AMP-forming) | diphosphate(3-) + AMP + 4-(2'-carboxyphenyl)-4-oxobutyryl-CoA ⇌ CoA + 2-succinatobenzoate + ATP | intracellular | 6.2.1.26 | E2348C_2405 or MetaCyc_GJAO_2484_MONOMER | -
(1R,6R)-6-hydroxy-2-succinylcyclohexa-2,4-diene-1-carboxylate hydrolyase (2-succinylbenzoate-forming) | 2-succinatobenzoate + H2O ⇌ (1R,6R)-2-(3-carboxylatopropanoyl)-6-hydroxycyclohexa-2,4-diene-1-carboxylate | intracellular | 4.2.1.113 | E2348C_2406 or MetaCyc_GJAO_2485_MONOMER | -
2-succinyl-6-hydroxy-2,4-cyclohexadiene-1-carboxylate synthase | (1R,6R)-2-(3-carboxylatopropanoyl)-6-hydroxycyclohexa-2,4-diene-1-carboxylate + pyruvate ⇌ 2-succinyl-5-enolpyruvyl-6-hydroxy-3-cyclohexene-1-carboxylate | intracellular | 4.2.99.20 | E2348C_2408 or MetaCyc_GJAO_2487_MONOMER | -
2-succinyl-5-enolpyruvyl-6-hydroxy-3-cyclohexene-1-carboxylate synthase | H(+) + 2-oxoglutarate + isochorismate(2-) ⇌ CO(2) + 2-succinyl-5-enolpyruvyl-6-hydroxy-3-cyclohexene-1-carboxylate | intracellular | 2.2.1.9 | E2348C_2409 or MetaCyc_GJAO_2488_MONOMER | -
4-hydroxy-3-polyprenylbenzoate carboxy-lyase | H(+) + 4-Hydroxy-3-polyprenylbenzoate ⇌ CO(2) + 2-Polyprenylphenol | intracellular | 4.1.1.- | E2348C_2451 or E2348C_3009 or E2348C_4155 | -
2-polyprenylphenol,NADPH:oxygen oxidoreductase (6-hydroxylating) | H2O + NADP(+) + 2-Polyprenyl-6-hydroxyphenol ⇌ H(+) + dioxygen + 2-Polyprenylphenol + NADPH | intracellular | - | E2348C_4149 | -
R04987 | 3-(all-trans-octaprenyl)benzene-1,2-diol + H2O + NADP(+) ⇌ H(+) + 2-octaprenylphenol + dioxygen + NADPH | intracellular | 1.14.13.- | E2348C_4149 or MetaCyc_GJAO_4303_MONOMER | -
3-octaprenyl-4-hydroxybenzoate carboxy-lyase | H(+) + 4-hydroxy-3-octaprenylbenzoate ⇌ CO(2) + 2-octaprenylphenol | intracellular | 4.1.1.- | E2348C_2451 or E2348C_3009 or E2348C_4155 or MetaCyc_GJAO_2530_MONOMER or MetaCyc_GJAO_4309_MONOMER | -
all-trans-polyprenyl diphosphate:1,4-dihydroxy-2-naphthoate polyprenyltransferase | 1,4-dihydroxy-2-naphthoate + all-trans-Octaprenyl diphosphate ⇌ diphosphate(3-) + CO(2) + 2-Demethylmenaquinone | intracellular | 2.5.1.74 | E2348C_4234 | -
S-adenosyl-L-methione:demethylmenaquinone methyltransferase | H(+) + S-adenosyl-L-homocysteine + Menaquinone ⇌ S-adenosyl-L-methionine + 2-Demethylmenaquinone | intracellular | 2.1.1.163 | E2348C_4147 | -
S-adenosyl-L-methionine:3-polyprenylcatechol 1-O-methyltransferase | H(+) + S-adenosyl-L-homocysteine + 2-Polyprenyl-6-methoxyphenol ⇌ S-adenosyl-L-methionine + 2-Polyprenyl-6-hydroxyphenol | intracellular | 2.1.1.222 | E2348C_2376 | -
S-adenosyl-L-methionine:3-(all-trans-octaprenyl)benzene-1,2-diol 2-O-methyltransferase | H(+) + 2-methoxy-6-(all-trans-octaprenyl)phenol + S-adenosyl-L-homocysteine ⇌ S-adenosyl-L-methionine + 3-(all-trans-octaprenyl)benzene-1,2-diol | intracellular | 2.1.1.222, 2.1.1.64 | E2348C_2376 or MetaCyc_GJAO_2455_MONOMER | -
R08781 | S-adenosyl-L-homocysteine + Ubiquinone ⇌ S-adenosyl-L-methionine + 2-Polyprenyl-3-methyl-5-hydroxy-6-methoxy-1,4-benzoquinone | intracellular | 2.1.1.114, 2.1.1.64 | E2348C_2376 | -
R08775 | H2O + NADP(+) + 2-Polyprenyl-3-methyl-5-hydroxy-6-methoxy-1,4-benzoquinone ⇌ H(+) + dioxygen + NADPH + 2-Polyprenyl-3-methyl-6-methoxy-1,4-benzoquinone | intracellular | 1.14.13.- | E2348C_0555 | -
R08774 | S-adenosyl-L-homocysteine + 2-Polyprenyl-3-methyl-6-methoxy-1,4-benzoquinone ⇌ S-adenosyl-L-methionine + 2-Polyprenyl-6-methoxy-1,4-benzoquinone | intracellular | 2.1.1.201 | E2348C_4147 | -
R08773 | H2O + 2-Polyprenyl-6-methoxy-1,4-benzoquinone ⇌ dioxygen + 2-Polyprenyl-6-methoxyphenol | intracellular | 1.14.13.- | E2348C_3159 | -
R04989 | 2-methoxy-6-(all-trans-octaprenyl)phenol + dioxygen + NADPH ⇌ 6-methoxy-2-octaprenyl-1,4-benzoquinone + H2O + NADP(+) | intracellular | 1.14.13.- | E2348C_3159 | -
methyltransferase | H(+) + S-adenosyl-L-homocysteine + 2-Octaprenyl-3-methyl-6-methoxy-1,4-benzoquinone ⇌ S-adenosyl-L-methionine + 6-methoxy-2-octaprenyl-1,4-benzoquinone | intracellular | 2.1.1.163, 2.1.1.201 | E2348C_4147 | -
R05614 | H(+) + S-adenosyl-L-homocysteine + Ubiquinone-8 ⇌ S-adenosyl-L-methionine + 5-hydroxy-6-methoxy-3-methyl-2-octaprenyl-1,4-benzoquinone | intracellular | 2.1.1.64 | E2348C_2376 | -
2-Octaprenyl-3-methyl-6-methoxy-1,4-benzoquinone ,NADPH2:oxygen oxidoreductase | H2O + NADP(+) + 5-hydroxy-6-methoxy-3-methyl-2-octaprenyl-1,4-benzoquinone ⇌ H(+) + dioxygen + NADPH + 2-Octaprenyl-3-methyl-6-methoxy-1,4-benzoquinone | intracellular | 1.14.13.- | E2348C_0555 | -
R06859 | H(+) + Phylloquinone + S-adenosyl-L-homocysteine ⇌ S-adenosyl-L-methionine + demethylphylloquinone | intracellular | 2.1.1.163 | E2348C_4147 | -
R06858 | 1,4-dihydroxy-2-naphthoate + Phytyl diphosphate ⇌ diphosphate(3-) + CO(2) + demethylphylloquinone | intracellular | 2.5.1.- | E2348C_4234 | -
Polyisopentenylpyrolinate:4-hydroxybenzoate nonaprenyltransferase | H(+) + diphosphate(3-) + 4-Hydroxy-3-polyprenylbenzoate ⇌ 4-hydroxybenzoate + all-trans-Polyprenyl diphosphate | intracellular | 2.5.1.-, 2.5.1.39 | E2348C_4355 | -
chorismate pyruvate-lyase (4-hydroxybenzoate-forming) | 4-hydroxybenzoate + pyruvate ⇌ chorismate(2-) | intracellular | 4.1.3.40 | E2348C_4354 or MetaCyc_GJAO_4533_MONOMER | -
chorismate hydroxymutase | chorismate(2-) ⇌ isochorismate(2-) | intracellular | 5.4.4.2, 5.4.99.6 | E2348C_0495 or E2348C_2410 or MetaCyc_GJAO_510_MONOMER or MetaCyc_GJAO_2489_MONOMER | -
all-trans-octaprenyl-diphosphate:4-hydroxybenzoate 3-octaprenyltransferase | 4-hydroxybenzoate + all-trans-Octaprenyl diphosphate ⇌ diphosphate(3-) + 4-hydroxy-3-octaprenylbenzoate | intracellular | 2.5.1.-, 2.5.1.39 | E2348C_4355 or MetaCyc_GJAO_4534_MONOMER | -
L-tyrosine:2-oxoglutarate aminotransferase | 2-oxoglutarate + L-tyrosine zwitterion ⇌ 3-(4-hydroxyphenyl)pyruvate + L-glutamate | intracellular | 2.6.1.1, 2.6.1.5, 2.6.1.57, 2.6.1.9 | E2348C_0921 or E2348C_2162 or E2348C_4369 | -
1,4-dihydroxy-2-naphthoyl-CoA hydrolase | H2O + 1,4-dihydroxy-2-naphthoyl-CoA(4-) ⇌ H(+) + CoA + 1,4-dihydroxy-2-naphthoate | intracellular | 3.1.2.28 | MetaCyc_GJAO_642_MONOMER | -